AGORA2 Streptococcus agalactiae LMG 15089: Methionine and cysteine metabolism
Organism: Streptococcus agalactiae LMG 15089
23 reactions and 27 genes.

1. cystathionine b-lyase (CYSTL), EC 4.4.1.8
   L-cystathionine + H2O → L-homocysteine + Ammonium + Pyruvate  (cytosol)
   Genes: SAG0085_RS122130 or WP_000568323.1

2. Adenosylhomocysteinase (AHC), EC 3.3.1.1
   S-Adenosyl-L-homocysteine + H2O ⇌ Adenosine + L-homocysteine  (cytosol)
   Genes: WP_000158740.1 or SAG0085_RS116920 or WP_000128173.1

3. O-Acetyl-L-homoserine acetate-lyase (AHSERL3), EC 2.5.1.49
   O-Acetyl-L-homoserine + Reduced thioredoxin + thiosulfate(2-) ⇌ Acetate + H+ + L-homocysteine + Sulfite + Oxidized thioredoxin  (cytosol)

4. cysteine synthase (Thiosulfate) (CYSS3r), EC 2.5.1.47
   O-Acetyl-L-serine + Reduced thioredoxin + thiosulfate(2-) ⇌ Acetate + L-cysteine + H+ + Sulfite + Oxidized thioredoxin  (cytosol)
   Genes: SAG0085_RS121900

5. Cysteine Desulfhydrase (CYSDS), EC 4.4.1.1
   L-cysteine + H2O → Hydrogen sulfide + Ammonium + Pyruvate  (cytosol)
   Genes: WP_000568323.1 or SAG0085_RS122130

6. cysteine synthase (CYSS), EC 2.5.1.47
   O-Acetyl-L-serine + Hydrogen sulfide → Acetate + L-cysteine + H+  (cytosol)
   Genes: SAG0085_RS121900

7. 3-sulfolactate bisulfite-lyase (SLBSL)
   3-Sulfolactate ⇌ H+ + Pyruvate + Sulfite  (cytosol)
   Genes: SAG0085_RS119910 or gloA [WP_001116199.1]

8. 3-Mercaptopyruvate:Cyanide Sulfurtransferase (HMR_6515), EC 2.8.1.2
   3-mercaptopyruvate + Sulfite → Pyruvate + thiosulfate(2-)  (cytosol)
   Genes: WP_000009961.1 or SAG0085_RS115765

9. L-methionine-S-oxide reductase, reversible (METSOXR1r), EC 1.8.4.13, 1.8.4.14
   L-Methionine Sulfoxide + Reduced thioredoxin ⇌ H2O + L-methionine + Oxidized thioredoxin  (cytosol)
   Genes: SAG0085_RS119785

10. Methionine Adenosyltransferase (METAT), EC 2.5.1.6
   ATP + H2O + L-methionine → S-Adenosyl-L-methionine + phosphate + Diphosphate  (cytosol)
   Genes: SAG0085_RS113640

11. Methyltransferase (5MTHCYST), EC 2.1.1.-
   5 Methyltetrahydropteroyltri L glutamate + S-Adenosyl-L-homocysteine + H+ ⇌ S-Adenosyl-L-methionine + Tetrahydropteroyltri L glutamate  (cytosol)
   Genes: WP_000241563.1 or SAG0085_RS115080

12. S-adenosyl-L-methionine:S-adenosyl-L-methionine 3-amino-3-carboxypropyltransferase (AMTH3A3CPT)
   3 S-Adenosyl-L-methionine ⇌ 3 5-Methylthioadenosine + 4 H+ + Nicotianamine  (cytosol)
   Genes: SAG0085_RS121900

13. homocysteine S-methyltransferase (HCYSMT), EC 2.1.1.10
   S-Adenosyl-L-methionine + L-homocysteine → S-Adenosyl-L-homocysteine + H+ + L-methionine  (cytosol)
   Genes: WP_000532340.1 or SAG0085_RS120750

14. S-adenosylhomocysteine nucleosidase reversible (AHCYSNS_r), EC 3.2.2.9
   S-Adenosyl-L-homocysteine + H2O ⇌ Adenine + S-Ribosyl-L-homocysteine  (cytosol)
   Genes: SAG0085_RS118315 and SAG0085_RS118315

15. S-ribosylhomocysteine cleavage enzyme (RHCCE), EC 4.4.1.21
   S-Ribosyl-L-homocysteine → 4,5-dihydroxy-2,3-pentanedione + L-homocysteine  (cytosol)
   Genes: WP_000159885.1 or SAG0085_RS121765

16. Homocysteine Methyltransferase (HCYSMT2), EC 2.1.1.10
   L-homocysteine + S-Methyl-L-methionine → H+ + 2 L-methionine  (cytosol)
   Genes: WP_000532340.1 or SAG0085_RS120750

17. 5-MethyltetrahydrofolateL-homocysteine S-methyltransferase (METSr), EC 2.1.1.13
   5-Methyltetrahydrofolate + L-homocysteine ⇌ H+ + L-methionine + 5,6,7,8-Tetrahydrofolate  (cytosol)

18. 5 methyltetrahydropteroyltriglutamate homocysteine S methyltransferase (MTHPTGHM), EC 2.1.1.14
   5 Methyltetrahydropteroyltri L glutamate + L-homocysteine → L-methionine + Tetrahydropteroyltri L glutamate  (cytosol)
   Genes: SAG0085_RS115080 or WP_000241563.1

19. homoserine O-trans-acetylase (HSERTA), EC 2.3.1.31
   Acetyl-CoA + L-homoserine ⇌ O-Acetyl-L-homoserine + CoA  (cytosol)

20. 3-Mercaptolactate:NAD+ Oxidoreductase (MCLOR), EC 1.1.1.27
   3-Mercaptolactate + NAD+ ⇌ H+ + 3-mercaptopyruvate + NADH  (cytosol)
   Genes: WP_000197060.1 or QOR44_RS04470 [WP_000127487.1] or SAG0085_RS121465 or SAG0085_RS113120

21. 3-Mercaptopyruvate Sulfurtransferase (MCPST), EC 2.8.1.2
   hydrogen cyanide + 3-mercaptopyruvate → H+ + Pyruvate + thiocyanate  (cytosol)
   Genes: WP_000009961.1 or SAG0085_RS115765

22. Serine acetyltransferase (EC 2.3.1.30) (SERATi)
   Acetyl-CoA + L-serine → O-Acetyl-L-serine + CoA  (cytosol)
   Genes: SAG0085_RS112395 or cysE [WP_000539954.1]

23. L-Serine Ammonia-Lyase Ec:4.3.1.17 (r0060)
   L-serine → Ammonium + Pyruvate  (cytosol)
   Genes: SAG0085_RS118845 and SAG0085_RS118840